One subsystem of AGORA2 Streptococcus pneumoniae England14 9, a genome-scale metabolic model of Streptococcus pneumoniae England14 9, version 2.01: 7 reactions and 6 genes.

1. 5aizc decarboxylase, EC 4.1.1.21
   5-amino-1-(5-phospho-D-ribosyl)imidazole-4-carboxylate + proton -> 5-amino-1-(5-phospho-D-ribosyl)imidazole + Carbon dioxide  (cytosol)
   Genes: (CN75_RS03470 and CN75_RS03475) or CN75_RS03475 or CN75_RS03470

2. Purine-Nucleoside Phosphorylase (Deoxyadenosine), EC 2.4.2.1
   2-deoxyadenosine + hydrogenphosphate <-> 2-Deoxy-D-ribose 1-phosphate + Adenine  (cytosol)
   Genes: CN75_RS06835 or CN75_RS06815

3. Purine-Nucleoside Phosphorylase (Deoxyguanosine), EC 2.4.2.1, 2.4.2.4
   Deoxyguanosine + hydrogenphosphate <-> 2-Deoxy-D-ribose 1-phosphate + Guanine  (cytosol)
   Genes: CN75_RS06835 or CN75_RS06815

4. Purine-Nucleoside Phosphorylase (Deoxyinosine), EC 2.4.2.1, 2.4.2.4
   Deoxyinosine + hydrogenphosphate <-> 2-Deoxy-D-ribose 1-phosphate + Hypoxanthine  (cytosol)
   Genes: CN75_RS06815 or CN75_RS06835

5. Purine-Nucleoside Phosphorylase (Inosine), EC 2.4.2.1, 2.4.2.15
   Inosine + hydrogenphosphate <-> Hypoxanthine + alpha-D-Ribose 1-phosphate  (cytosol)
   Genes: CN75_RS06835 or CN75_RS06815

6. Purine-Nucleoside Phosphorylase (Guanosine), EC 2.4.2.1, 2.4.2.15
   Guanosine + hydrogenphosphate <-> Guanine + alpha-D-Ribose 1-phosphate  (cytosol)
   Genes: CN75_RS06815 or CN75_RS06835

7. xanthine phosphoribosyltransferase, EC 2.4.2.22, 2.4.2.8
   5-Phospho-alpha-D-ribose 1-diphosphate + Xanthine -> Diphosphate + Xanthosine 5-phosphate  (cytosol)
   Genes: CN75_RS13705 or CN75_RS11535

Subsystem: Purine catabolism